Terpenoid backbone biosynthesis in Enterococcus faecalis
Subsystem of Enterococcus_faecalis (RamanLab/Metabolic-Modelling-of-the-ISS-Microbiome), a genome-scale metabolic model of Enterococcus faecalis. It holds 10 reactions and 9 genes.
The model file names no subsystems; reactions are grouped by the subsystem or pathway that their identifiers have in BiGG, VMH, KEGG or MetaCyc, so a group may be only a fragment of its pathway.

1. 2-Phospho-4-(cytidine 5'-diphospho)-2-C-methyl-D-erythritol CMP-lyase (cyclizing), EC 4.6.1.12
   2-phospho-4--cytidine5-diphospho-2-C-methyl-D-erythritol ⇌ CMP + 2-C-methyl-D-erythritol2-4-cyclodiphosphate  (cytosol)
   Genes: EA94_RS13935
   Rhea 23867, 23865; KEGG R05637; MetaNetX MNXR101424

2. (R)-Mevalonate:NADP+ oxidoreductase (CoA acylating), EC 1.1.1.34
   HMG-CoA + 2 H+ + 2 NADPH → 2 NADP + CoA + Mevalonic acid  (cytosol)
   Rhea 15992; KEGG R02082; MetaNetX MNXR141048, MNXR107304

3. ATP:(R)-mevalonate 5-phosphotransferase, EC 2.7.1.36
   ATP + Mevalonic acid ⇌ ADP + H+ + 5-phosphomevalonate  (cytosol)
   Genes: EA94_RS09990
   Rhea 17068; KEGG R02245; MetaNetX MNXR101495, MNXR141925

4. ATP:(R)-5-phosphomevalonate phosphotransferase, EC 2.7.4.2
   ATP + H+ + 5-phosphomevalonate ⇌ ADP + 5-diphosphomevalonate  (cytosol)
   Genes: EA94_RS09980
   Rhea 16344; KEGG R03245; MetaNetX MNXR103043

5. ATP:(R)-5-diphosphomevalonate carboxy-lyase (adding ATP; isopentenyl-diphosphate-forming), EC 4.1.1.33
   ATP + 5-diphosphomevalonate → ADP + Phosphate + CO2 + Isopentenyldiphosphate  (cytosol)
   Genes: EA94_RS09985
   Rhea 23733, 23735; KEGG R01121; MetaNetX MNXR97776

6. trans,trans-Farnesyl-diphosphate:isopentenyl-diphosphate farnesyltranstransferase, EC 2.5.1.29
   Isopentenyldiphosphate + Farnesyldiphosphate → PPi + H+ + Geranylgeranyl diphosphate  (cytosol)
   Genes: EA94_RS12865 or EA94_RS12860
   Rhea 17656, 17654; KEGG R02061; MetaNetX MNXR99650

7. Isopentenyl-diphosphate delta3-delta2-isomerase, EC 5.3.3.2
   Isopentenyldiphosphate ⇌ DMAPP  (cytosol)
   Genes: EA94_RS09975
   Rhea 23287; KEGG R01123; MetaNetX MNXR100796

8. Dimethylallyl-diphosphate:isopentenyl-diphosphate, EC 2.5.1.1
   Isopentenyldiphosphate + DMAPP → PPi + H+ + Geranyldiphosphate  (cytosol)
   Genes: EA94_RS10445
   Rhea 22411; KEGG R01658; MetaNetX MNXR97512

9. Geranyl-diphosphate:isopentenyl-diphosphate geranyltrans-transferase, EC 2.5.1.10
   Isopentenyldiphosphate + Geranyldiphosphate → PPi + H+ + Farnesyldiphosphate  (cytosol)
   Genes: EA94_RS10445
   Rhea 19364; KEGG R02003; MetaNetX MNXR99634

10. Undecaprenyl diphosphate synthase, EC 2.5.1.31
   8 Isopentenyldiphosphate + Farnesyldiphosphate ⇌ 8 PPi + 8 H+ + Bactoprenyl diphosphate  (cytosol)
   Genes: EA94_RS06030
   Rhea 27552; KEGG R06447

Genes: EA94_RS12865, EA94_RS12860, EA94_RS09975, EA94_RS13935, EA94_RS09985, EA94_RS09990, EA94_RS10445, EA94_RS09980, EA94_RS06030